One subsystem of bin61.mdl (vicru93/Community-scale-metabolic-modelling-in-AD), a genome-scale metabolic model of an organism or community that the file does not name: 3 reactions.
The model file names no subsystems; reactions are grouped by the subsystem or pathway that their identifiers have in BiGG, VMH, KEGG or MetaCyc, so a group may be only a fragment of its pathway.

1. carbamate hydro-lyase, EC 4.2.1.104, 3.5.1.110
   2 H+ + Carbamate → CO2 + NH3  (cytosol)

2. carbonate hydro-lyase (carbon-dioxide-forming), EC 4.2.1.1
   H2O + CO2 → H+ + H2CO3  (cytosol)

3. ammonia:ferricytochrome-c oxidoreductase, EC 1.7.2.2
   8 H+ + Nitrite + 6 Cytochrome c2+ → 2 H2O + NH3 + 6 Cytochrome c3+  (cytosol)

Subsystem: Nitrogen metabolism